Transport, extracellular in Enterococcus faecalis SS 7 (part 2 of 2)
Subsystem of AGORA2 Enterococcus faecalis SS 7, a genome-scale metabolic model of Enterococcus faecalis SS 7, version 2.01. It holds 175 reactions and 188 genes.

reaction | equation | compartment | EC | gene rule | PMID
Glycyl-L-phenylalanine transport via ABC system | ATP [cytosol] + Glycylphenylalanine [extracellular space] + H2O [cytosol] → ADP [cytosol] + Glycylphenylalanine [cytosol] + H+ [cytosol] + phosphate [cytosol] | several | - | (WO3_RS07640 or WO3_RS16890) or (WO3_RS16880 or WO3_RS07630) or (WO3_RS07635 or WO3_RS16895) or (WO3_RS07155 or WO3_RS15045 or WO3_RS16765 or WO3_RS11780 or WO3_RS04065 or WO3_RS16575 or WO3_RS06155 or WO3_RS07615 or WO3_RS06160 or WO3_RS17960 or WO3_RS08470 or WO3_RS16875 or WO3_RS10365) | -
Glycyl-L-proline transport via ABC system | ATP [cytosol] + Glycylproline [extracellular space] + H2O [cytosol] → ADP [cytosol] + Glycylproline [cytosol] + H+ [cytosol] + phosphate [cytosol] | several | - | (WO3_RS16890 or WO3_RS07640) or (WO3_RS07630 or WO3_RS16880) or (WO3_RS16895 or WO3_RS07635) or (WO3_RS17960 or WO3_RS07615 or WO3_RS06160 or WO3_RS16575 or WO3_RS06155 or WO3_RS04065 or WO3_RS10365 or WO3_RS16875 or WO3_RS08470 or WO3_RS07155 or WO3_RS11780 or WO3_RS16765 or WO3_RS15045) | -
Glycyl-L-tyrosine transport via ABC system | ATP [cytosol] + Glycyl-L-tyrosine [extracellular space] + H2O [cytosol] → ADP [cytosol] + Glycyl-L-tyrosine [cytosol] + H+ [cytosol] + phosphate [cytosol] | several | - | (WO3_RS16890 or WO3_RS07640) or (WO3_RS16880 or WO3_RS07630) or (WO3_RS16895 or WO3_RS07635) or (WO3_RS11780 or WO3_RS16765 or WO3_RS15045 or WO3_RS07155 or WO3_RS16875 or WO3_RS10365 or WO3_RS08470 or WO3_RS17960 or WO3_RS07615 or WO3_RS06160 or WO3_RS06155 or WO3_RS16575 or WO3_RS04065) | -
Glycine Reversible Transport via Proton Symport | Glycine [extracellular space] + H+ [extracellular space] ⇌ Glycine [cytosol] + H+ [cytosol] | several | - | 1169298.3.1016_7.peg | -
guanine transport in via proton symport | Guanine [extracellular space] + H+ [extracellular space] → Guanine [cytosol] + H+ [cytosol] | several | - | - | -
H2O Transport via Diffusion | H2O [extracellular space] ⇌ H2O [cytosol] | several | - | - | -
Heme transport via ABC system | ATP [cytosol] + H2O [cytosol] + Protoheme [extracellular space] → ADP [cytosol] + H+ [cytosol] + Protoheme [cytosol] + phosphate [cytosol] | several | 3.6.3.41 | - | -
Mercury (Hg+2) ABC transporter | ATP [cytosol] + H2O [cytosol] + Hg2+ [cytosol] → ADP [cytosol] + H+ [cytosol] + Hg2+ [extracellular space] + phosphate [cytosol] | several | - | WO3_RS10160 or WO3_RS05035 or WO3_RS14585 or WO3_RS07445 or WO3_RS06875 | -
L-histidine reversible transport via proton symport | H+ [extracellular space] + L-histidine [extracellular space] ⇌ H+ [cytosol] + L-histidine [cytosol] | several | - | - | -
Hydroxymethylpyrimidine transport via ABC | 4-Amino-5-hydroxymethyl-2-methylpyrimidine [extracellular space] + ATP [cytosol] + H2O [cytosol] → 4-Amino-5-hydroxymethyl-2-methylpyrimidine [cytosol] + ADP [cytosol] + H+ [cytosol] + phosphate [cytosol] | several | - | 1169298.3.2330_28.peg or 1169298.3.2332_26.peg | -
Hypoxanthine Transport | Hypoxanthine [extracellular space] ⇌ Hypoxanthine [cytosol] | several | - | WO3_RS16110 or WO3_RS08300 | -
L-isoleucine reversible transport via proton symport | H+ [extracellular space] + L-isoleucine [extracellular space] ⇌ H+ [cytosol] + L-isoleucine [cytosol] | several | - | WO3_RS04690 | -
Transport of L-Isoleucine  via Sodium Symport | L-isoleucine [extracellular space] + Sodium [extracellular space] → L-isoleucine [cytosol] + Sodium [cytosol] | several | - | 1169298.3.225_27.peg | -
Lactulose transport via proton symport | H+ [extracellular space] + Lactulose [extracellular space] ⇌ H+ [cytosol] + Lactulose [cytosol] | several | - | - | -
Lactose transport via PEP:Pyr PTS | Lactose [extracellular space] + Phosphoenolpyruvate [cytosol] → Lactose 6-phosphate [cytosol] + Pyruvate [cytosol] | several | 2.8.3.1 | WO3_RS06055 or WO3_RS06050 or WO3_RS06055 | -
L-leucine reversible transport via proton symport | H+ [extracellular space] + L-leucine [extracellular space] ⇌ H+ [cytosol] + L-leucine [cytosol] | several | - | WO3_RS04690 | -
Transport of L-Leucine via Sodium Symport | L-leucine [extracellular space] + Sodium [extracellular space] → L-leucine [cytosol] + Sodium [cytosol] | several | - | 1169298.3.225_27.peg | -
L-lysine reversible transport via proton symport | H+ [extracellular space] + L-lysine [extracellular space] ⇌ H+ [cytosol] + L-lysine [cytosol] | several | - | 1169298.3.228_25.peg or 1169298.3.229_27.peg | -
L-Lactate Reversible Transport via Proton Symport | H+ [extracellular space] + L-lactate [extracellular space] ⇌ H+ [cytosol] + L-lactate [cytosol] | several | - | - | -
maltohexaose transport via ABC system | ATP [cytosol] + H2O [cytosol] + Maltohexaose [extracellular space] → ADP [cytosol] + H+ [cytosol] + Maltohexaose [cytosol] + phosphate [cytosol] | several | - | WO3_RS09865 or WO3_RS09860 or WO3_RS09870 | -
Maltotriose transport via ABC system | ATP [cytosol] + H2O [cytosol] + maltotriose [extracellular space] → ADP [cytosol] + H+ [cytosol] + maltotriose [cytosol] + phosphate [cytosol] | several | 3.6.3 | WO3_RS09870 and WO3_RS09865 and unknown gene and WO3_RS09860 | -
maltose transport via ABC system | ATP [cytosol] + H2O [cytosol] + Maltose [extracellular space] → ADP [cytosol] + H+ [cytosol] + Maltose [cytosol] + phosphate [cytosol] | several | 3.6.3.19 | (WO3_RS13200 and WO3_RS13190 and WO3_RS13195) or WO3_RS07775 or (WO3_RS09870 and WO3_RS09865 and WO3_RS09860) | -
maltose transport via PEP:Pyr PTS | Maltose [extracellular space] + Phosphoenolpyruvate [cytosol] → Maltose 6-phosphate [cytosol] + Pyruvate [cytosol] | several | - | (WO3_RS07870 or WO3_RS03910) and WO3_RS06565 and (WO3_RS07870 or WO3_RS03910) and unknown gene | -
L-malate reversible transport via proton symport | H+ [extracellular space] + L-malate [extracellular space] ⇌ H+ [cytosol] + L-malate [cytosol] | several | - | - | -
mannose transport via ABC transporter | ATP [cytosol] + H2O [cytosol] + D-Mannose [extracellular space] → ADP [cytosol] + H+ [cytosol] + D-Mannose [cytosol] + phosphate [cytosol] | several | - | - | -
D-mannose transport via PEP:Pyr PTS | D-Mannose [extracellular space] + Phosphoenolpyruvate [cytosol] → D-Mannose 6-phosphate [cytosol] + Pyruvate [cytosol] | several | - | (WO3_RS03885 or WO3_RS17355 or WO3_RS16515) or ((WO3_RS12200 or WO3_RS16540 or WO3_RS03875) and unknown gene and WO3_RS06565 and (WO3_RS03875 or WO3_RS16530 or WO3_RS18320 or WO3_RS05525 or WO3_RS03870 or WO3_RS12195) and (WO3_RS17350 or WO3_RS03880 or WO3_RS16520 or WO3_RS12190)) | -
L-methionyl-L-alanine transport via ABC system | ATP [cytosol] + H2O [cytosol] + L-methionyl-L-alanine [extracellular space] → ADP [cytosol] + H+ [cytosol] + L-methionyl-L-alanine [cytosol] + phosphate [cytosol] | several | - | (WO3_RS16890 or WO3_RS07640) or (WO3_RS07630 or WO3_RS16880) or (WO3_RS07635 or WO3_RS16895) or (WO3_RS15045 or WO3_RS16765 or WO3_RS11780 or WO3_RS07155 or WO3_RS08470 or WO3_RS10365 or WO3_RS16875 or WO3_RS04065 or WO3_RS06155 or WO3_RS16575 or WO3_RS07615 or WO3_RS06160 or WO3_RS17960) | -
D-methionine transport via ABC system | ATP [cytosol] + H2O [cytosol] + D-Methionine [extracellular space] → ADP [cytosol] + H+ [cytosol] + D-Methionine [cytosol] + phosphate [cytosol] | several | - | unknown gene and (WO3_RS12825 or WO3_RS14160) and (WO3_RS17280 or WO3_RS12820 or WO3_RS14155) | -
L-methionine S-oxide transport via ABC system | ATP [cytosol] + H2O [cytosol] + L-Methionine Sulfoxide [extracellular space] → ADP [cytosol] + H+ [cytosol] + L-Methionine Sulfoxide [cytosol] + phosphate [cytosol] | several | - | unknown gene and (WO3_RS14155 or WO3_RS12820 or WO3_RS17280) and (WO3_RS12825 or WO3_RS14160) | -
L-methionine R-oxide transport via ABC system | ATP [cytosol] + H2O [cytosol] + L-methionine-R-sulfoxide [extracellular space] → ADP [cytosol] + H+ [cytosol] + L-methionine-R-sulfoxide [cytosol] + phosphate [cytosol] | several | - | unknown gene and (WO3_RS12820 or WO3_RS17280 or WO3_RS14155) and (WO3_RS12825 or WO3_RS14160) | -
L-methionine transport via ABC system | ATP [cytosol] + H2O [cytosol] + L-methionine [extracellular space] → ADP [cytosol] + H+ [cytosol] + L-methionine [cytosol] + phosphate [cytosol] | several | - | 1169298.3.1013_23.peg or 1169298.3.1839_25.peg or 1169298.3.1849_28.peg or 1169298.3.1850_27.peg or 1169298.3.1851_26.peg or 1169298.3.2117_24.peg or 1169298.3.2639_23.peg or 1169298.3.2730_25.peg or 1169298.3.2731_24.peg or 1169298.3.2732_23.peg | -
Menaquinone Secretion/ Uptake (Menaquinone 8) | Menaquinone 8 [cytosol] ⇌ Menaquinone 8 [extracellular space] | several | - | - | -
mannitol transport via PEP:Pyr PTS | D-Mannitol [extracellular space] + Phosphoenolpyruvate [cytosol] → D-Mannitol 1-phosphate [cytosol] + Pyruvate [cytosol] | several | - | (WO3_RS05290 or WO3_RS05305) and WO3_RS06565 and (WO3_RS05300 or WO3_RS05280) and (WO3_RS05280 or WO3_RS05300) and unknown gene | -
manganese transport via ABC system | ATP [cytosol] + H2O [cytosol] + Mn2+ [extracellular space] → ADP [cytosol] + H+ [cytosol] + Mn2+ [cytosol] + phosphate [cytosol] | several | 3.6.3.35 | WO3_RS12800 and WO3_RS12795 and WO3_RS12790 and unknown gene | -
manganese transport in via proton symport | H+ [extracellular space] + Mn2+ [extracellular space] → H+ [cytosol] + Mn2+ [cytosol] | several | - | WO3_RS08450 or WO3_RS11980 | -
Menaquinone 7 secretion | Menaquinone 7 [cytosol] → Menaquinone 7 [extracellular space] | several | - | - | -
Transport of Thf, Extracellular | 5-Methyltetrahydrofolate [cytosol] → 5-Methyltetrahydrofolate [extracellular space] | several | - | - | -
Nicotinic acid transport in via ABC transporter | ATP [cytosol] + H2O [cytosol] + Nicotinate [extracellular space] → ADP [cytosol] + H+ [cytosol] + Nicotinate [cytosol] + phosphate [cytosol] | several | - | 1169298.3.848.peg | -
Sodium Proton Antiporter (H:Na Is 1:1) | H+ [extracellular space] + Sodium [cytosol] ⇌ H+ [cytosol] + Sodium [extracellular space] | several | - | (WO3_RS10680 or WO3_RS05025) or (unknown gene and (WO3_RS05025 or WO3_RS10680)) | -
Transport of Ammonium ion | Ammonium [extracellular space] ⇌ Ammonium [cytosol] | several | 3.2.1.18 | - | -
NMN permease | NMN [extracellular space] → NMN [cytosol] | several | - | 1169298.3.642_8.peg | -
O2 transport in via diffusion | O2 [extracellular space] → O2 [cytosol] | several | - | - | -
Lead (Pb+2) ABC transporter | ATP [cytosol] + H2O [cytosol] + Lead [cytosol] → ADP [cytosol] + H+ [cytosol] + Lead [extracellular space] + phosphate [cytosol] | several | - | WO3_RS14585 or WO3_RS05035 or WO3_RS10160 or WO3_RS07445 or WO3_RS06875 | -
phosphate transport via ABC system | ATP [cytosol] + H2O [cytosol] + phosphate [extracellular space] → ADP [cytosol] + H+ [cytosol] + 2 phosphate [cytosol] | several | 3.6.3.27 | (WO3_RS11600 or WO3_RS11325) and WO3_RS11590 and WO3_RS11595 and (WO3_RS11585 or WO3_RS11580) | -
Transport of Orthophosphate | H+ [extracellular space] + phosphate [extracellular space] ⇌ H+ [cytosol] + phosphate [cytosol] | several | 3.2.1.18 | WO3_RS13900 | -
Pantothenate transport via ECF transporter | ATP [cytosol] + H2O [cytosol] + (R)-Pantothenate [extracellular space] → ADP [cytosol] + H+ [cytosol] + phosphate [cytosol] + (R)-Pantothenate [cytosol] | several | - | - | -
Diphosphate export via proton symport | H+ [cytosol] + Diphosphate [cytosol] → H+ [extracellular space] + Diphosphate [extracellular space] | several | - | WO3_RS13900 | -
L-proline transport via ABC system | ATP [cytosol] + H2O [cytosol] + L-proline [extracellular space] → ADP [cytosol] + H+ [cytosol] + phosphate [cytosol] + L-proline [cytosol] | several | - | WO3_RS06385 or WO3_RS06390 | -
Putrescine-ABC transport | ATP [cytosol] + H2O [cytosol] + Putrescine [extracellular space] → ADP [cytosol] + H+ [cytosol] + phosphate [cytosol] + Putrescine [cytosol] | several | 3.6.3.31 | unknown genes and (WO3_RS14710 or WO3_RS09245) and (WO3_RS09235 or WO3_RS14705) and (WO3_RS09250 or WO3_RS14695) and unknown gene and (WO3_RS09240 or WO3_RS14700) | -
Pyridoxamine transport via ECF transporter | ATP [cytosol] + H2O [cytosol] + Pyridoxamine [extracellular space] → ADP [cytosol] + H+ [cytosol] + phosphate [cytosol] + Pyridoxamine [cytosol] | several | - | - | -
Pyridoxine transport via ECF transporter | ATP [cytosol] + H2O [cytosol] + Pyridoxine [extracellular space] → ADP [cytosol] + H+ [cytosol] + phosphate [cytosol] + Pyridoxine [cytosol] | several | - | - | -
Pyridoxal transport via ECF transporter | ATP [cytosol] + H2O [cytosol] + Pyridoxal [extracellular space] → ADP [cytosol] + H+ [cytosol] + phosphate [cytosol] + Pyridoxal [cytosol] | several | - | - | -
Ubiquinone-8 uptake via ABC transporter | ATP [cytosol] + H2O [cytosol] + Ubiquinone-8 [extracellular space] → ADP [cytosol] + H+ [cytosol] + phosphate [cytosol] + Ubiquinone-8 [cytosol] | several | - | - | -
beta-glucuronidase reaction product export R406 | R406 [cytosol] → R406 [extracellular space] | several | - | - | -
R788 (Fostamatinib) transport in via proton symport | H+ [extracellular space] + R788 (Fostamatinib) [extracellular space] → H+ [cytosol] + R788 (Fostamatinib) [cytosol] | several | - | - | -
riboflavin transport in via proton symport | H+ [extracellular space] + Riboflavin [extracellular space] → H+ [cytosol] + Riboflavin [cytosol] | several | - | WO3_RS10520 | -
Postulated Transport Reaction | Riboflavin [extracellular space] ⇌ Riboflavin [cytosol] | several | - | 1169298.3.1281.peg | -
salicin transport via PEP:Pyr PTS | Phosphoenolpyruvate [cytosol] + Salicin [extracellular space] → Pyruvate [cytosol] + Salicin 6-phosphate [cytosol] | several | - | unknown gene and (WO3_RS14465 or WO3_RS10835) and (WO3_RS10835 or WO3_RS14465) and (WO3_RS14465 or WO3_RS10835) and WO3_RS06565 | -
D sorbitol transport via PEPPyr PTS | Phosphoenolpyruvate [cytosol] + D-glucitol [extracellular space] → Pyruvate [cytosol] + D-Sorbitol 6-phosphate [cytosol] | several | - | WO3_RS03650 and WO3_RS03645 and WO3_RS06565 and unknown gene and WO3_RS03640 | -
L-serine reversible transport via proton symport | H+ [extracellular space] + L-serine [extracellular space] ⇌ H+ [cytosol] + L-serine [cytosol] | several | - | - | -
sulfate transport in via proton symport | H+ [extracellular space] + sulfate [extracellular space] ⇌ H+ [cytosol] + sulfate [cytosol] | several | - | WO3_RS07685 or WO3_RS16355 | -
spermidine transport via ABC system | ATP [cytosol] + H2O [cytosol] + Spermidine [extracellular space] → ADP [cytosol] + H+ [cytosol] + phosphate [cytosol] + Spermidine [cytosol] | several | 3.6.3.31 | unknown gene and (WO3_RS09245 or WO3_RS14710) and unknown gene and (WO3_RS14695 or WO3_RS09250) and unknown gene and (WO3_RS09240 or WO3_RS14700) and (WO3_RS14705 or WO3_RS09235) | -
succinate transport via proton symport | H+ [extracellular space] + Succinate [extracellular space] ⇌ H+ [cytosol] + Succinate [cytosol] | several | - | - | -
sucrose transport via PEP:Pyr PTS | Phosphoenolpyruvate [cytosol] + Sucrose [extracellular space] → Pyruvate [cytosol] + Sucrose 6-phosphate [cytosol] | several | 2.7.1.69 | WO3_RS10805 and WO3_RS06565 and WO3_RS10805 and unknown gene | -
Tetrahydrofolate secretion | 5,6,7,8-Tetrahydrofolate [cytosol] → 5,6,7,8-Tetrahydrofolate [extracellular space] | several | - | - | -
thiamine transport via ABC system | ATP [cytosol] + H2O [cytosol] + Thiamin [extracellular space] → ADP [cytosol] + H+ [cytosol] + phosphate [cytosol] + Thiamin [cytosol] | several | - | 1169298.3.2600.peg | -
Thiamine Transport in via Proton Antiport | H+ [cytosol] + Thiamin [extracellular space] ⇌ H+ [extracellular space] + Thiamin [cytosol] | several | - | WO3_RS17725 | -
L-threonine reversible transport via proton symport | H+ [extracellular space] + L-threonine [extracellular space] ⇌ H+ [cytosol] + L-threonine [cytosol] | several | - | - | -
Trimethylamine N-oxide transport via proton symport, reversible | H+ [extracellular space] + Trimethylamine N-oxide [extracellular space] ⇌ H+ [cytosol] + Trimethylamine N-oxide [cytosol] | several | - | - | -
Trimethylamine transport via proton symport, reversible | H+ [extracellular space] + trimethylamine [extracellular space] ⇌ H+ [cytosol] + trimethylamine [cytosol] | several | - | - | -
trehalose transport via PEP:Pyr PTS | Phosphoenolpyruvate [cytosol] + Trehalose [extracellular space] → Pyruvate [cytosol] + alpha,alpha-Trehalose 6-phosphate [cytosol] | several | 2.7.1.69 | unknown gene and WO3_RS13150 and WO3_RS13150 and WO3_RS06565 | -
L-tryptophan reversible transport via proton symport | H+ [extracellular space] + L-tryptophan [extracellular space] ⇌ H+ [cytosol] + L-tryptophan [cytosol] | several | - | - | -
Tyramine transport in via proton symport reversible | H+ [extracellular space] + Tyramine [extracellular space] ⇌ H+ [cytosol] + Tyramine [cytosol] | several | - | - | -
L-tyrosine reversible transport via proton symport | H+ [extracellular space] + L-tyrosine [extracellular space] ⇌ H+ [cytosol] + L-tyrosine [cytosol] | several | - | 1169298.3.525.peg | -
uracil transport in via proton symport | H+ [extracellular space] + uracil [extracellular space] → H+ [cytosol] + uracil [cytosol] | several | - | WO3_RS17725 or WO3_RS11400 | -
L-valine reversible transport via proton symport | H+ [extracellular space] + L-valine [extracellular space] ⇌ H+ [cytosol] + L-valine [cytosol] | several | - | WO3_RS04690 | -
L-Valine Transport in via Sodium Symport | Sodium [extracellular space] + L-valine [extracellular space] → Sodium [cytosol] + L-valine [cytosol] | several | - | 1169298.3.225_27.peg | -
xanthine transport in via proton symport | H+ [extracellular space] + Xanthine [extracellular space] → H+ [cytosol] + Xanthine [cytosol] | several | - | WO3_RS13325 | -
zinc transport via ABC system | ATP [cytosol] + H2O [cytosol] + Zinc [extracellular space] → ADP [cytosol] + H+ [cytosol] + phosphate [cytosol] + Zinc [cytosol] | several | 3.6.3.5 | WO3_RS04035 and WO3_RS04045 and WO3_RS04040 | -
Major Facilitator (Mfs) Tcdb:2.A.18.6.3 | L-glutamate [extracellular space] + Sodium [extracellular space] → L-glutamate [cytosol] + Sodium [cytosol] | several | - | WO3_RS05190 | -
Major Facilitator(MFS) TCDB:2.A.1.14.6 | Chloride [extracellular space] ⇌ Chloride [cytosol] | several | - | WO3_RS16370 | -
7-Aminoclonazepam transport, reversible, hypothetical reaction | 7-Aminoclonazepam [extracellular space] ⇌ 7-Aminoclonazepam [cytosol] | several | - | - | -
7-Amino Nitrozepam transport, reversible, hypothetical reaction | 7-Amino Nitrozepam [extracellular space] ⇌ 7-Amino Nitrozepam [cytosol] | several | - | - | -
Chloramphenicol transport, reversible, hypothetical reaction | Chloramphenicol [extracellular space] ⇌ Chloramphenicol [cytosol] | several | - | - | -
Clonazepam transport, reversible, hypothetical reaction | Clonazepam [extracellular space] ⇌ Clonazepam [cytosol] | several | - | - | -
Nitrosochloramphenicol transport, reversible, hypothetical reaction | Nitrosochloramphenicol [extracellular space] ⇌ Nitrosochloramphenicol [cytosol] | several | - | - | -
Nitrazepam transport, reversible, hypothetical reaction | Nitrazepam, Benzalin, Neozepam [extracellular space] ⇌ Nitrazepam, Benzalin, Neozepam [cytosol] | several | - | - | -
Copper transport via ABC system | ATP [cytosol] + Cu2+ [extracellular space] + H2O [cytosol] → ADP [cytosol] + Cu2+ [cytosol] + H+ [cytosol] + phosphate [cytosol] | several | 3.6.3.4 | WO3_RS14585 or WO3_RS05035 or WO3_RS10160 or WO3_RS06875 or WO3_RS07445 | -
Copper export via ATPase | ATP [cytosol] + Cu2+ [cytosol] + H2O [cytosol] → ADP [cytosol] + Cu2+ [extracellular space] + H+ [cytosol] + phosphate [cytosol] | several | 3.6.3, 3.6.3.4 | WO3_RS05035 or WO3_RS10160 or WO3_RS14585 or WO3_RS06875 or WO3_RS07445 | -
potassium transport via uniport reversible (facilitated diffusion) | potassium [extracellular space] ⇌ potassium [cytosol] | several | - | - | -
potassium proton antiporter irreversible | H+ [extracellular space] + potassium [cytosol] → H+ [cytosol] + potassium [extracellular space] | several | - | WO3_RS05020 or WO3_RS15710 | -
magnesium transport via ABC system | ATP [cytosol] + H2O [cytosol] + magnesium [extracellular space] → ADP [cytosol] + H+ [cytosol] + magnesium [cytosol] + phosphate [cytosol] | several | 3.6.3.2 | - | -
magnesium transport in/out via permease (no H+) | magnesium [cytosol] ⇌ magnesium [extracellular space] | several | - | WO3_RS08020 | -
D-ribose transport out via ABC system | ATP [cytosol] + H2O [cytosol] + D-ribose [cytosol] → ADP [cytosol] + H+ [cytosol] + phosphate [cytosol] + D-ribose [extracellular space] | several | - | unknown genes and WO3_RS16135 | -
D-ribose transport via ABC system | ATP [cytosol] + H2O [cytosol] + D-ribose [extracellular space] → ADP [cytosol] + H+ [cytosol] + phosphate [cytosol] + D-ribose [cytosol] | several | 3.6.3.17 | (unknown gene and WO3_RS16135 and unknown genes or WO3_RS16130 | -